One subsystem of Path2Models BMID000000141511, a genome-scale metabolic model of Lactococcus lactis subsp. cremoris (strain MG1363): 1 reaction and 1 gene.
The model assigns no subsystems; reactions are grouped by the KEGG pathway of their KEGG reaction, so a group may be only a fragment of its pathway. Arrows are two-way because the pipeline did not curate directions.

reaction | equation | compartment | EC | gene rule | PMID
dTDPglucose 4,6-hydro-lyase | H2O + dTDP-4-dehydro-6-deoxy-alpha-D-glucose ⇌ dTDP-alpha-D-glucose | intracellular | 4.2.1.46 | llmg_0209 | -

Subsystem: Biosynthesis of vancomycin group antibiotics